Chloroalkane and chloroalkene degradation in Lacticaseibacillus paracasei
Subsystem of Lactobacillus paracasei strain FAM18149 (Tjmoutinho/Lactobacillus), a genome-scale metabolic model of Lacticaseibacillus paracasei. It holds 3 reactions and 3 genes.
The model file names no subsystems; reactions are grouped by the subsystem or pathway that their identifiers have in BiGG, VMH, KEGG or MetaCyc, so a group may be only a fragment of its pathway.

reaction | equation | compartment | EC | gene rule | PMID
rxn14054_c: trans-3-Chloro-2-propene-1-ol:NAD+ oxidoreductase | NAD + trans-3-Chloro-2-propene-1-ol <-> NADH + H+ + 3-Chloroallyl aldehyde | cytosol | 1.1.1.1 | 1597_._136_._peg_._1926 or 1597_._136_._peg_._361 | -
rxn14089_c: cis-3-Chloro-2-propene-1-ol:NAD+ oxidoreductase | NAD + cis-3-Chloro-2-propene-1-ol <-> NADH + H+ + cis-3-Chloroallyl aldehyde | cytosol | 1.1.1.1 | 1597_._136_._peg_._1926 or 1597_._136_._peg_._361 | -
rxn00428_c: dichloromethane chloride-lyase (adding H2O; chloride-hydrolysing; formaldehyde-forming) | H2O + Dichloromethane <-> Formaldehyde + 2 H+ + 2 Cl- | cytosol | 4.5.1.3 | 1597_._136_._peg_._506 | -